KB1 (AGStecher/OMM12-Resource): L-tryptophan degradation VI (via tryptamine)
Organism: Enterococcus faecalis
18 reactions and 1 gene.

1. Tryptamine:oxygen oxidoreductase(deaminating)(flavin-containing), EC 1.4.3.4, 1.4.3.9
   H2O + O2 + Tryptamine → H2O2 + NH3 + Indoleacetaldehyde  (cytosol)
   Genes: QQR12968_1

2. Tyramine:oxygen oxidoreductase(deaminating)(flavin-containing), EC 1.4.3.4, 1.4.3.9
   H2O + O2 + Tyramine → H2O2 + NH3 + 4-Hydroxyphenylacetaldehyde  (cytosol)
   Genes: QQR12968_1

3. Aminoacetone:oxygen oxidoreductase(deaminating)(flavin-containing), EC 1.4.3.4, 1.4.3.9
   H2O + O2 + Aminoacetone → H2O2 + NH3 + 2-Oxopropanal  (cytosol)
   Genes: QQR12968_1

4. 4-[(1R)-2-Amino-1-hydroxyethyl]-1,2-benzenediol:oxygen oxidoreductase(deaminating)(flavin-containing), EC 1.4.3.4, 1.4.3.9
   H2O + O2 + Arterenol → H2O2 + NH3 + 3,4-Dihydroxymandelaldehyde  (cytosol)
   Genes: QQR12968_1

5. Phenethylamine:oxygen oxidoreductase (deaminating), EC 1.4.3.4, 1.4.3.9
   H2O + O2 + Phenethylamine → H2O2 + NH3 + alpha-Tolualdehyde  (cytosol)
   Genes: QQR12968_1

6. 5-Hydroxytryptamine:oxygen oxidoreductase(deaminating)(flavin-containing), EC 1.4.3.4, 1.4.3.9
   H2O + O2 + Serotonin → H2O2 + NH3 + 5-Hydroxyindoleacetaldehyde  (cytosol)
   Genes: QQR12968_1

7. 4-[(1R)-1-Hydroxy-2-(methylamino)ethyl]-1,2-benzenediol:oxygen oxidoreductase(deaminating)(flavin-containing), EC 1.4.3.4, 1.4.3.9
   H2O + O2 + L-Adrenaline → H2O2 + Methanamine + 3,4-Dihydroxymandelaldehyde  (cytosol)
   Genes: QQR12968_1

8. N-Acetylputrescine:oxygen oxidoreductase(deaminating)(flavin-containing), EC 1.4.3.4, 1.4.3.9
   H2O + O2 + N-Acetylputrescine → H2O2 + NH3 + N4-Acetylaminobutanal  (cytosol)
   Genes: QQR12968_1

9. 4-(2-Aminoethyl)-1,2-benzenediol:oxygen oxidoreductase(deaminating)(flavin-containing), EC 1.4.3.4, 1.4.3.9
   H2O + O2 + Dopamine → H2O2 + NH3 + Protocatechuatealdehyde  (cytosol)
   Genes: QQR12968_1

10. N-Methylhistamine:oxygen oxidoreductase (deaminating) (copper-containing), EC 1.4.3.4, 1.4.3.9
   H2O + O2 + 3-Methylhistamine → H2O2 + NH3 + Methylimidazoleacetaldehyde  (cytosol)
   Genes: QQR12968_1

11. 3-Methoxytyramine:oxygen oxidoreductase (deaminating) (copper-containing), EC 1.4.3.4, 1.4.3.9
   H2O + O2 + 3-Methoxytyramine → H2O2 + NH3 + 3-Methoxy-4-hydroxyphenylacetaldehyde  (cytosol)
   Genes: QQR12968_1

12. L-Normetanephrine:oxygen oxidoreductase (deaminating) (copper-containing), EC 1.4.3.4, 1.4.3.9
   H2O + O2 + L-Normetanephrine → H2O2 + NH3 + 3-Methoxy-4-hydroxyphenylglycolaldehyde  (cytosol)
   Genes: QQR12968_1

13. L-Metanephrine:oxygen oxidoreductase (deaminating) (flavin-containing), EC 1.4.3.4, 1.4.3.9
   H2O + O2 + L-Metanephrine → H2O2 + Methanamine + 3-Methoxy-4-hydroxyphenylglycolaldehyde  (cytosol)
   Genes: QQR12968_1

14. 3-Hydroxykynurenamine:oxygen oxidoreductase(deaminating)(flavin-containing), EC 1.4.3.4, 1.4.3.9
   O2 + 3-Hydroxykynurenamine → H2O2 + NH3 + Quinoline-4,8-diol  (cytosol)
   Genes: QQR12968_1

15. 5-Hydroxykynurenamine:oxygen oxidoreductase(deaminating)(flavin-containing), EC 1.4.3.4, 1.4.3.9
   O2 + 5-Hydroxykynurenamine → H2O2 + NH3 + Quinoline-4,6-diol  (cytosol)
   Genes: QQR12968_1

16. didemethylcitalopram:oxygen oxidoreductase(deaminating)(flavin-containing), EC 1.4.3.4, 1.4.3.9
   H2O + O2 + Didemethylcitalopram → H2O2 + NH3 + Citalopram aldehyde  (cytosol)
   Genes: QQR12968_1

17. Citalopram:oxygen oxidoreductase(deaminating)(flavin-containing), EC 1.4.3.4, 1.4.3.9
   H2O + O2 + Citalopram → H2O2 + Citalopram aldehyde + (CH3)2NH  (cytosol)
   Genes: QQR12968_1

18. Demethylcitalopram:oxygen oxidoreductase(deaminating)(flavin-containing), EC 1.4.3.4, 1.4.3.9
   H2O + O2 + Demethylcitalopram → H2O2 + Methanamine + Citalopram aldehyde  (cytosol)
   Genes: QQR12968_1